Riboflavin metabolism in Nostoc azollae (strain 0708)
Subsystem of Path2Models BMID000000140677, a genome-scale metabolic model of Nostoc azollae (strain 0708). It holds 9 reactions and 5 genes.
The model assigns no subsystems; reactions are grouped by the KEGG pathway of their KEGG reaction, so a group may be only a fragment of its pathway. Arrows are two-way because the pipeline did not curate directions.

1. ATP:FMN adenylyltransferase, EC 2.7.7.2
   H(+) + ATP + flavin mononucleotide ⇌ diphosphate(3-) + FAD  (intracellular)
   Genes: Aazo_3260

2. GTP 7,8-8,9-dihydrolase (diphosphate-forming), EC 3.5.4.25
   3 H2O + GTP ⇌ 2 H(+) + diphosphate(3-) + formate + 2,5-diamino-4-hydroxy-6-(5-phosphonatoribosylamino)pyrimidine(3-)  (intracellular)
   Genes: Aazo_1659

3. 2,5-Diamino-6-hydroxy-4-(5-phosphoribosylamino)-pyrimidine 2-aminohydrolase, EC 3.5.4.26
   H(+) + H2O + 2,5-diamino-4-hydroxy-6-(5-phosphonatoribosylamino)pyrimidine(3-) ⇌ NH4(+) + 5-amino-6-(5-phospho-D-ribosylamino)uracil  (intracellular)
   Genes: Aazo_0869

4. 5-amino-6-(5-phosphoribitylamino)uracil:NADP+ 1'-oxidoreductase, EC 1.1.1.193
   H(+) + 5-amino-6-(5-phospho-D-ribosylamino)uracil + NADPH ⇌ 5-amino-6-(5-phospho-D-ribitylamino)uracil + NADP(+)  (intracellular)
   Genes: Aazo_0869

5. D-ribulose 5-phosphate formate-lyase (L-3,4-dihydroxybutan-2-one 4-phosphate-forming), EC 4.1.99.12
   H(+) + 1-deoxy-L-glycero-tetrulose 4-phosphate + formate ⇌ D-ribulose 5-phosphate(2-)  (intracellular)
   Genes: Aazo_1659

6. ATP:riboflavin 5'-phosphotransferase, EC 2.7.1.26
   H(+) + flavin mononucleotide + ADP ⇌ riboflavin + ATP  (intracellular)
   Genes: Aazo_3260

7. 6,7-Dimethyl-8-(1-D-ribityl)lumazine:6,7-dimethyl-8-(1-D-ribityl)lumazine 2,3-butanediyltransferase, EC 2.5.1.9
   H(+) + riboflavin + 5-amino-6-(D-ribitylamino)uracil ⇌ H(+) + 2 6,7-dimethyl-8-(1-D-ribityl)lumazine  (intracellular)
   Genes: Aazo_2762

8. 5-amino-6-(D-ribitylamino)uracil butanedionetransferase, EC 2.5.1.78, 2.5.1.9
   H(+) + 6,7-dimethyl-8-(1-D-ribityl)lumazine + 2 H2O + phosphate ⇌ H(+) + 1-deoxy-L-glycero-tetrulose 4-phosphate + 5-amino-6-(D-ribitylamino)uracil  (intracellular)
   Genes: Aazo_4297

9. CTP:riboflavin 5'-phosphotransferase, EC 2.7.1.161
   H(+) + CDP + flavin mononucleotide ⇌ riboflavin + CTP(3-)  (intracellular)
   Genes: Aazo_3260